169292.0 (lanl/friendlyNets): D-Glutamine and D-glutamate metabolism
Organism: Corynebacterium aurimucosum
3 reactions and 3 genes.
The model file names no subsystems; reactions are grouped by the subsystem or pathway that their identifiers have in BiGG, VMH, KEGG or MetaCyc, so a group may be only a fragment of its pathway.

1. UDP-N-acetylmuramate:L-alanine ligase (ADP-forming) (rxn02286_c0), EC 6.3.2.8
   UDP-MurNAc + ATP + L-Alanine → UDP-N-acetylmuramoyl-L-alanine + ADP + Phosphate + H+  (cytosol)
   Genes: WP_201827792.1

2. UDP-N-acetylmuramoyl-L-alanine:D-glutamate ligase(ADP-forming) (rxn02008_c0), EC 6.3.2.9
   D-Glutamate + ATP + UDP-N-acetylmuramoyl-L-alanine → ADP + Phosphate + H+ + UDP-N-acetylmuramoyl-L-alanyl-D-glutamate  (cytosol)
   Genes: WP_201827790.1

3. glutamate racemase (rxn00193_c0), EC 5.1.1.3
   L-Glutamate ⇌ D-Glutamate  (cytosol)
   Genes: WP_070443374.1